Cardiolipin Biosynthesis CL(i-14:0/i-12:0/i-21:0/i-12:0) (SMP0061922, PW062874)

Organism: Homo sapiens
Category: Disease

Summary
Cardiolipin (CL) is an important component of the inner mitochondrial membrane where it constitutes about 20% of the total lipid composition. It is essential for the optimal function of numerous enzymes that are involved in mitochondrial energy metabolism. (Wikipedia) Cardiolipin biosynthesis occurs mainly in the mitochondria, but there also exists an alternative synthesis route for CDP-diacylglycerol that takes place in the endoplasmic reticulum. This second route may supplement this pathway. All membrane-localized enzymes are coloured dark green in the image. First, dihydroxyacetone phosphate (or glycerone phosphate) from glycolysis is used by the cytosolic enzyme glycerol-3-phosphate dehydrogenase [NAD(+)] to synthesize sn-glycerol 3-phosphate. Second, the mitochondrial outer membrane enzyme glycerol-3-phosphate acyltransferase esterifies an acyl-group to the sn-1 position of sn-glycerol 3-phosphate to form 1-acyl-sn-glycerol 3-phosphate (lysophosphatidic acid or LPA). Third, the enzyme 1-acyl-sn-glycerol-3-phosphate acyltransferase converts LPA into phosphatidic acid (PA or 1,2-diacyl-sn-glycerol 3-phosphate) by esterifying an acyl-group to the sn-2 position of the glycerol backbone. PA is then transferred to the inner mitochondrial membrane to continue cardiolipin synthesis. Fourth, magnesium-dependent phosphatidate cytidylyltransferase catalyzes the conversion of PA into CDP-diacylglycerol. Fifth, CDP-diacylglycerol--glycerol-3-phosphate 3-phosphatidyltransferase synthesizes phosphatidylglycerophosphate (PGP). Sixth, phosphatidylglycerophosphatase and protein-tyrosine phosphatase dephosphorylates PGP to form phosphatidylglycerol (PG). Last, cardiolipin synthase catalyzes the synthesis of cardiolipin by transferring a phosphatidyl group from a second CDP-diacylglycerol to PG. It requires a divalent metal cation cofactor. Newly synthesized cardiolipins undergo remodeling, a process carried out by the enzyme tafazzin. A mutated tafazzin gene disrupts this post-synthetic remodeling and causes Barth syndrome (BTHS), an X-linked human disease (PMID: 16973164). BTHS patients seem to lack acyl specificity and consequently, many potential cardiolipin species can exist (PMID: 16226238).

Reactions and transport
1. NADH + Dihydroxyacetone phosphate + Hydrogen Ion => NAD + Glycerol 3-phosphate; enzyme: Glycerol-3-phosphate dehydrogenase [NAD(+)], cytoplasmic (GPD1)
2. Isotetradecanoyl-CoA + Glycerol 3-phosphate => Coenzyme A + LPA(i-14:0/0:0); enzyme: Glycerol-3-phosphate acyltransferase 1, mitochondrial (GPAM)
3. LPA(i-14:0/0:0) + Isododecanoyl-CoA => Coenzyme A + PA(i-14:0/i-12:0); enzyme: 1-acyl-sn-glycerol-3-phosphate acyltransferase epsilon (AGPAT5)
4. PA(i-14:0/i-12:0) + Cytidine triphosphate => CDP-DG(i-14:0/i-12:0) + Pyrophosphate; enzyme: Phosphatidate cytidylyltransferase 2 (CDS2); EC 2.7.7.41
5. CDP-DG(i-14:0/i-12:0) + Glycerol 3-phosphate => Cytidine monophosphate + PGP(i-14:0/i-12:0); enzyme: CDP-diacylglycerol--glycerol-3-phosphate 3-phosphatidyltransferase, mitochondrial (PGS1); EC 2.7.8.5
6. Water + PGP(i-14:0/i-12:0) => PG(i-14:0/i-12:0) + Phosphate; enzyme: Phosphatidylglycerophosphatase and protein-tyrosine phosphatase 1 (PTPMT1)
7. PG(i-14:0/i-12:0) + CDP-DG(i-21:0/i-12:0) => Cytidine monophosphate + CL(i-14:0/i-12:0/i-21:0/i-12:0); enzyme: Cardiolipin synthase (CRLS1)

Linked pathways
Glycolysis via Dihydroxyacetone phosphate

Proteins
Phosphatidate cytidylyltransferase 2 (CDS2, O95674); Cardiolipin synthase (CRLS1, Q9UJA2); CDP-diacylglycerol--glycerol-3-phosphate 3-phosphatidyltransferase, mitochondrial (PGS1, Q32NB8); Glycerol-3-phosphate acyltransferase 1, mitochondrial (GPAM, Q9HCL2); Glycerol-3-phosphate dehydrogenase [NAD(+)], cytoplasmic (GPD1, P21695); Phosphatidylglycerophosphatase and protein-tyrosine phosphatase 1 (PTPMT1, Q8WUK0); 1-acyl-sn-glycerol-3-phosphate acyltransferase epsilon (AGPAT5, Q9NUQ2)

Metabolites
CDP-DG(i-14:0/i-12:0); CDP-DG(i-21:0/i-12:0); CL(i-14:0/i-12:0/i-21:0/i-12:0); Coenzyme A; Cytidine monophosphate; Cytidine triphosphate; Dihydroxyacetone phosphate; Glycerol 3-phosphate; Hydrogen Ion; Isododecanoyl-CoA; Isotetradecanoyl-CoA; LPA(i-14:0/0:0); NAD; NADH; PA(i-14:0/i-12:0); PG(i-14:0/i-12:0); PGP(i-14:0/i-12:0); Phosphate; Pyrophosphate; Water

References
PMID 16678169, PMID 21173190, PMID 22409430, PMID 18238778, PMID 16460752, PMID 24549054, PMID 7772607, PMID 14702039, PMID 17974005